One subsystem of Lactobacillus plantarum strain SNU.Lp177 (Tjmoutinho/Lactobacillus), a genome-scale metabolic model of Lactiplantibacillus plantarum: 4 reactions and 2 genes.
The model file names no subsystems; reactions are grouped by the subsystem or pathway that their identifiers have in BiGG, VMH, KEGG or MetaCyc, so a group may be only a fragment of its pathway.

reaction | equation | compartment | EC | gene rule | PMID
rxn07875 | H2O + NAD + Geranial ⇌ NADH + 2 H+ + Geranic acid | cytosol | 1.2.1.-, 1.2.1.86 | 1590_._151_._peg_._1536 | -
3-hydroxy-3-(4-methylpent-3-en-1-yl)glutaryl-CoA acetate-lyase (7-methyl-3-oxooct-6-enoyl-CoA-forming) | 3-Hydroxy-3-(4-methylpent-3-en-1-yl)glutaryl-CoA ⇌ Acetate + 7-Methyl-3-oxo-6-octenoyl-CoA | cytosol | 4.1.3.26, 4.1.3.4 | 1590_._151_._peg_._835 | -
rxn07876 | H2O + NAD + (R)-(+)-Citronellal ⇌ NADH + 2 H+ + Citronellate | cytosol | 1.2.1.- | 1590_._151_._peg_._1536 | -
rxn07885 | H2O + NAD + (S)-(-)-Citronellal ⇌ NADH + 2 H+ + Citronellate | cytosol | 1.2.1.- | 1590_._151_._peg_._1536 | -

Subsystem: Geraniol degradation